Cholesterol metabolism in Enterococcus phoeniculicola ATCC BAA-412
Subsystem of AGORA 1.03 Enterococcus phoeniculicola ATCC BAA-412, a genome-scale metabolic model of Enterococcus phoeniculicola ATCC BAA-412. It holds 4 reactions and 4 genes.

1. Dimethylallyltranstransferase (DMATT), EC 2.5.1.1
   Dimethylallyl diphosphate + Isopentenyl diphosphate => Geranyl diphosphate + Diphosphate  (cytosol)
   Genes: g.30366.CDS.3378 and unknown genes

2. Geranyltranstransferase (GRTT), EC 2.5.1.10
   Geranyl diphosphate + Isopentenyl diphosphate => Farnesyl diphosphate + Diphosphate  (cytosol)
   Genes: unknown genes and g.30366.CDS.3378 and unknown gene

3. Farnesyltranstransferase (FRTT), EC 2.5.1.29
   Farnesyl diphosphate + Isopentenyl diphosphate => 2-trans,6-trans,10-trans-geranylgeranyl diphosphate(3-) + Diphosphate  (cytosol)
   Genes: (g.30366.CDS.898 or g.30366.CDS.2302) or g.30366.CDS.2484

4. (R)-Mevalonate:NADP+ Oxidoreductase (Coa Acylating) (r0488)
   Coenzyme A + (R)-mevalonate + 2 Nicotinamide adenine dinucleotide phosphate <=> 2 proton + Hydroxymethylglutaryl-CoA + 2 Nicotinamide adenine dinucleotide phosphate - reduced  (cytosol)
   Genes: unknown gene

Genes: g.30366.CDS.3378, g.30366.CDS.898, g.30366.CDS.2302, g.30366.CDS.2484